AGORA2 Escherichia coli KTE57: Others
Organism: Escherichia coli KTE57
6 reactions and 8 genes.

- L-Carnitinyl-CoA ⇌ crotonobetainyl-CoA + Water in the cytosol. Carnityl-CoA dehydratse (EC 4.2.1.149), encoded by WP_000004399.1 or A1SM_RS21720.
- 2,3-Dihydroxybenzoate + ATP + proton → (2,3-Dihydroxybenzoyl)adenylate + Diphosphate in the cytosol. 2,3-dihydroxybenzoate adenylate synthase (EC 2.7.7.58), encoded by A1SM_RS14375.
- L-Arginyl-Protein + Water + proton ⇌ Ammonium + Protein L-citrulline in the cytosol. Protein arginine iminohydrolase, encoded by A1SM_RS14710.
- Nicotinamide adenine dinucleotide phosphate + Protein dithiol ⇌ proton + Nicotinamide adenine dinucleotide phosphate - reduced + Protein disulfide in the cytosol. NADPH protein-disulfide oxidoreductase, encoded by A1SM_RS23050.
- ATP + Dephospho-CoA + proton ⇌ Adenine + 2-(5-triphosphoribosyl)-3-dephospho-CoA in the cytosol. triphosphoribosyl-dephospho-CoA synthase, encoded by A1SM_RS04530 or WP_001295473.1.
- Water + Peptide-L-methionine + Oxidized thioredoxin ⇌ Peptide-L-methionine (R)-S-oxide + Reduced thioredoxin in the cytosol. Peptide-methionine thioredoxin-disulfide S-oxidoreductase, encoded by A1SM_RS08395.

Genes: WP_000004399.1, A1SM_RS21720, A1SM_RS14375, A1SM_RS14710, A1SM_RS23050, A1SM_RS04530, WP_001295473.1, A1SM_RS08395